A KEGG organism pathway
Organism: Candidatus Nitrosopumilus sp. SW (Prokaryotes > Archaea > Nitrososphaerota > Nitrosopumilus)
The steps and any description are KEGG's general ones. This genome's genes are matched to them by orthology.

[Reactions]
D-Alanine => D-Alanyl-D-alanine. ATP + 2 D-Alanine <=> ADP + Orthophosphate + D-Alanyl-D-alanine (R01150, EC 6.3.2.4). Catalysed by D-alanine-D-alanine ligase: Nisw_07340.
D-Glutamine => D-Glutamate. D-Glutamine + H2O <=> D-Glutamate + Ammonia (R01579, EC 3.5.1.2). Catalysed by phosphoribosylformylglycinamidine synthase subunit PurQ / glutaminase: purQ (Nisw_00880).
L-Glutamate <=> D-Glutamate (R00260, EC 5.1.1.3). Catalysed by glutamate racemase: Nisw_04690.

This pathway is D-Amino acid metabolism - Candidatus Nitrosopumilus sp. SW.
KEGG pathway niw00470
Class: Metabolism > Metabolism of other amino acids
